One subsystem of Mergem of iBsu1103v2 translated to bigg (mergem v1.1.0) (felipeg210303/Bacillus_GEMs_Paper), a genome-scale metabolic model of an organism or community that the file does not name: 10 reactions and 12 genes.
The model file names no subsystems; reactions are grouped by the subsystem or pathway that their identifiers have in BiGG, VMH, KEGG or MetaCyc, so a group may be only a fragment of its pathway.

1. guanylate kinase (GMPdATP), EC 2.7.4.8
   dATP_C10H13N5O12P3 + GMP_C10H13N5O8P ⇌ GDP_C10H13N5O11P2 + dADP_C10H13N5O9P2  (cytosol)
   Genes: peg.1570

2. glycinamide ribonucleotide transformylase, EC 2.1.2.-
   ATP_C10H13N5O13P3 + Formate_CHO2 + GAR_C7H15N2O8P → ADP_C10H13N5O10P2 + Phosphate_HO4P + H+_H + N-Formyl-GAR_C8H14N2O9P  (cytosol)
   Genes: peg.224

3. 5'-PhosphoribosylformylglycinamideL-glutamine amido-ligase, EC 6.3.5.3
   H2O_H2O + ATP_C10H13N5O13P3 + L-Glutamine_C5H10N2O3 + N-Formyl-GAR_C8H14N2O9P → ADP_C10H13N5O10P2 + Phosphate_HO4P + L-Glutamate_C5H8NO4 + H+_H + 5'-Phosphoribosylformylglycinamidine_C8H16N3O8P  (cytosol)
   Genes: peg.647 and peg.648 and peg.649

4. IMPNAD+ oxidoreductase, EC 1.1.1.205
   H2O_H2O + NAD_C21H26N7O14P2 + IMP_C10H12N4O8P ⇌ NADH_C21H27N7O14P2 + H+_H + XMP_C10H12N4O9P  (cytosol)
   Genes: peg.9

5. Orotidine-5'-phosphate carboxy-lyase, EC 4.1.1.23
   H+_H + Orotidylic acid → CO2_CO2 + UMP_C9H12N2O9P  (cytosol)
   Genes: peg.1557

6. 10-Formyltetrahydrofolate5'-phosphoribosyl-5-amino-4-, EC 2.1.2.3
   10-Formyltetrahydrofolate_C20H21N7O7 + AICAR_C9H14N4O8P ⇌ Tetrahydrofolate_C19H21N7O6 + FAICAR_C10H14N4O9P  (cytosol)
   Genes: peg.653

7. IMP 1,2-hydrolase (decyclizing), EC 2.1.2.3, 3.5.4.10
   H2O_H2O + IMP_C10H12N4O8P ⇌ FAICAR_C10H14N4O9P  (cytosol)
   Genes: peg.653

8. 10-Formyltetrahydrofolate5'-phosphoribosylglycinamide, EC 2.1.2.2
   10-Formyltetrahydrofolate_C20H21N7O7 + GAR_C7H15N2O8P → H+_H + Tetrahydrofolate_C19H21N7O6 + N-Formyl-GAR_C8H14N2O9P  (cytosol)
   Genes: peg.652

9. (S)-Dihydroorotateoxygen oxidoreductase, EC 1.3.3.1
   O2_O2 + S-Dihydroorotate_C5H5N2O4 → H2O2_H2O2 + Orotate_C5H3N2O4  (cytosol)
   Genes: peg.1555 and peg.1556

10. N6-(1,2-Dicarboxyethyl)AMP AMP-lyase, EC 4.3.2.2
   Adenylosuccinate_C14H15N5O11P ⇌ AMP_C10H13N5O7P + Fumarate_C4H2O4  (cytosol)
   Genes: peg.645

Subsystem: Purine and Pyrimidine Biosynthesis